Pseudomonas putida KT2440 merged with RP_model_1_4 (brsynth/rptools): metacyc:photorespiration
Organism: Pseudomonas putida KT2440
3 reactions and 5 genes.

1. R4ED37718, EC 2.7.1.31
   D-glycerate + ATP → H(+) + 3-phospho-D-glycerate + ADP  (cytoplasm)
   Genes: Q88I24_PSEPK
   Rhea 23516, 23517; KEGG R01514; MetaNetX MNXR100328

2. R5B628301, EC 1.1.1.26, 1.1.1.29, 1.1.1.81
   D-glycerate + NAD(+) ⇌ H(+) + NADH + 3-hydroxypyruvate  (cytoplasm)
   Genes: Q88PT6_PSEPK
   Rhea 17905, 17906; KEGG R01388; MetaNetX MNXR100325

3. R72045B55, EC 1.1.3.15
   glycolate + O2 → H2O2 + glyoxylate  (cytoplasm)
   Genes: Q88GH6_PSEPK and Q88GH7_PSEPK and Q88GH8_PSEPK
   Rhea 25311, 25312; KEGG R00475; MetaNetX MNXR100338

Genes: Q88I24_PSEPK, Q88PT6_PSEPK, Q88GH6_PSEPK, Q88GH7_PSEPK, Q88GH8_PSEPK